2015_04_28_model (marichards/methanococcus): Glycine, serine and threonine metabolism
Organism: an organism or community that the file does not name
17 reactions and 14 genes.
The model file names no subsystems; reactions are grouped by the subsystem or pathway that their identifiers have in BiGG, VMH, KEGG or MetaCyc, so a group may be only a fragment of its pathway.

1. 3-Phospho-D-glycerate:NAD+ 2-oxidoreductase, EC 1.1.1.95
   NAD + 3-Phosphoglycerate ⇌ H + NADH + 3-Phosphonooxypyruvate  (cytosol)
   Genes: mmp1588 or mmp0870
   KEGG R01513

2. 3-Phosphoserine:2-oxoglutarate aminotransferase, EC 2.6.1.52
   3-Phosphonooxypyruvate + L-Glutamate → 2-Oxoglutarate + phosphoserine  (cytosol)
   Genes: mmp0391
   KEGG R04173

3. L-O-Phosphoserine phosphohydrolase, EC 3.1.3.3
   H2O + phosphoserine → H + Phosphate + L-Serine  (cytosol)
   Genes: mmp0542 or mmp0541
   KEGG R00582

4. L-Serine hydro-lyase (adding indoleglycerol-phosphate), EC 4.2.1.20
   L-Serine + Indoleglycerol_phosphate → H2O + Glyceraldehyde3-phosphate + L-Tryptophan  (cytosol)
   Genes: mmp1002 and mmp1003
   KEGG R02722

5. 5,10-Methylenetetrahydrofolate:glycine hydroxymethyltransferase, EC 2.1.2.1
   L-Serine + Tetrahydrofolate → H2O + Glycine + 5-10-Methylenetetrahydrofolate  (cytosol)
   KEGG R00945

6. L-Serine hydro-lyase (adding homocysteine), EC 4.2.1.22
   H2S + L-Serine → H2O + L-Cysteine  (cytosol)
   KEGG R00891

7. ATP:L-aspartate 4-phosphotransferase, EC 2.7.2.4
   H + ATP + L-Aspartate ⇌ ADP + 4-Phospho-L-aspartate  (cytosol)
   Genes: mmp1017
   KEGG R00480

8. L-Aspartate-4-semialdehyde:NADP+ oxidoreductase (phosphorylating), EC 1.2.1.11
   NADPH + 4-Phospho-L-aspartate → NADP + Phosphate + L-Aspartate4-semialdehyde  (cytosol)
   Genes: mmp1391
   KEGG R02291

9. L-Homoserine:NADP+ oxidoreductase, EC 1.1.1.3
   H + NADPH + L-Aspartate4-semialdehyde → NADP + L-Homoserine  (cytosol)
   Genes: mmp1702
   KEGG R01775

10. ATP:L-homoserine O-phosphotransferase, EC 2.7.1.39
   L-Homoserine + ATP ⇌ ADP + O-Phospho-L-homoserine  (cytosol)
   Genes: mmp0295
   KEGG R01771

11. O-Phospho-L-homoserine phospho-lyase (adding water), EC 4.2.3.1, 4.2.99.2
   H2O + O-Phospho-L-homoserine → H + L-Threonine + Phosphate  (cytosol)
   Genes: mmp0135
   KEGG R01466

12. L-threonine ammonia-lyase, EC 4.3.1.19
   L-Threonine → NH3 + 2-Oxobutyrate  (cytosol)
   KEGG R00996

13. L-Threonine:NAD+ oxidoreductase, EC 1.1.1.103
   L-Threonine + NAD → H + NADH + L-2-Amino-acetoacetate  (cytosol)
   KEGG R01465

14. Succinyl-CoA:glycine C-succinyl-transferase(decarboxylating), EC 2.3.1.29, 2.3.1.37
   CoA + L-2-Amino-acetoacetate → Acetyl-CoA + Glycine  (cytosol)
   Genes: mmp1574
   KEGG R00371

15. L-Threonine acetaldehyde-lyase, EC 4.1.2.5
   L-Threonine → Glycine + Acetaldehyde  (cytosol)
   KEGG R00751

16. L-Homoserine:NAD+ oxidoreductase, EC 1.1.1.3
   H + NADH + L-Aspartate4-semialdehyde → NAD + L-Homoserine  (cytosol)
   Genes: mmp1702
   KEGG R01773

17. dihydrolipoylprotein:NAD+ oxidoreductase, EC 1.8.1.4
   NAD + Dihydrolipolprotein ⇌ H + NADH + Lipoylprotein  (cytosol)
   Genes: mmp1332
   KEGG R03815